Pathway: Lipopolysaccharide biosynthesis - Klebsiella pneumoniae subsp. pneumoniae 1084 (serotype K1)
KEGG pathway kpp00540
Organism: Klebsiella pneumoniae subsp. pneumoniae 1084 (serotype K1) (Prokaryotes > Bacteria > Enterobacteria > Klebsiella)
Derived from the reference map by orthology, which does not show that the pathway is active here.
Class: Metabolism > Glycan biosynthesis and metabolism

KDO2-lipid A biosynthesis, Raetz pathway, LpxL-LpxM type (module M00060, complete in this genome)
1) UDP-N-acetyl-alpha-D-glucosamine => UDP-3-O-(3-hydroxytetradecanoyl)-N-acetylglucosamine. (3R)-3-Hydroxytetradecanoyl-[acyl-carrier protein] + UDP-N-acetyl-alpha-D-glucosamine <=> Acyl-carrier protein + UDP-3-O-(3-hydroxytetradecanoyl)-N-acetylglucosamine (R04567, EC 2.3.1.129). Catalysed by UDP-N-acetylglucosamine acyltransferase: A79E_4096.
2) UDP-3-O-(3-hydroxytetradecanoyl)-N-acetylglucosamine => UDP-3-O-(3-hydroxytetradecanoyl)-D-glucosamine. UDP-3-O-(3-hydroxytetradecanoyl)-N-acetylglucosamine + H2O <=> UDP-3-O-(3-hydroxytetradecanoyl)-D-glucosamine + Acetate (R04587, EC 3.5.1.108). Catalysed by UDP-3-O-[3-hydroxymyristoyl] N-acetylglucosamine deacetylase: A79E_4199.
3) UDP-3-O-(3-hydroxytetradecanoyl)-D-glucosamine => UDP-2,3-bis(3-hydroxytetradecanoyl)glucosamine. UDP-3-O-(3-hydroxytetradecanoyl)-D-glucosamine + (3R)-3-Hydroxytetradecanoyl-[acyl-carrier protein] <=> UDP-2,3-bis(3-hydroxytetradecanoyl)glucosamine + Acyl-carrier protein (R04550, EC 2.3.1.191). Catalysed by UDP-3-O-[3-hydroxymyristoyl] glucosamine N-acyltransferase: A79E_4098.
4) UDP-2,3-bis(3-hydroxytetradecanoyl)glucosamine => Lipid X. UDP-2,3-bis(3-hydroxytetradecanoyl)glucosamine + H2O <=> UMP + Lipid X (R04549, EC 3.6.1.54). Catalysed by UDP-2,3-diacylglucosamine hydrolase: A79E_3782.
5) UDP-2,3-bis(3-hydroxytetradecanoyl)glucosamine + Lipid X => Lipid A disaccharide. UDP-2,3-bis(3-hydroxytetradecanoyl)glucosamine + Lipid X <=> UDP + Lipid A disaccharide (R04606, EC 2.4.1.182). Catalysed by lipid-A-disaccharide synthase: A79E_4095.
6) Lipid A disaccharide => 2,3,2'3'-Tetrakis(3-hydroxytetradecanoyl)-D-glucosaminyl-1,6-beta-D-glucosamine 1,4'-bisphosphate. ATP + Lipid A disaccharide <=> ADP + 2,3,2'3'-Tetrakis(3-hydroxytetradecanoyl)-D-glucosaminyl-1,6-beta-D-glucosamine 1,4'-bisphosphate (R04657, EC 2.7.1.130). Catalysed by tetraacyldisaccharide 4'-kinase: A79E_3296.
7) 2,3,2'3'-Tetrakis(3-hydroxytetradecanoyl)-D-glucosaminyl-1,6-beta-D-glucosamine 1,4'-bisphosphate => 3-Deoxy-D-manno-octulosonyl-lipid IV(A). 2,3,2'3'-Tetrakis(3-hydroxytetradecanoyl)-D-glucosaminyl-1,6-beta-D-glucosamine 1,4'-bisphosphate + CMP-3-deoxy-D-manno-octulosonate <=> 3-Deoxy-D-manno-octulosonyl-lipid IV(A) + CMP (R04658, EC 2.4.99.12). Catalysed by 3-deoxy-D-manno-octulosonic-acid transferase: A79E_0142.
8) 3-Deoxy-D-manno-octulosonyl-lipid IV(A) => KDO2-lipid IVA. 3-Deoxy-D-manno-octulosonyl-lipid IV(A) + CMP-3-deoxy-D-manno-octulosonate <=> KDO2-lipid IVA + CMP (R05074, EC 2.4.99.13). Catalysed by 3-deoxy-D-manno-octulosonic-acid transferase: A79E_0142.
9) KDO2-lipid IVA => Lauroyl-KDO2-lipid IV(A). Reaction R05146. No gene is listed for this step.
10) Lauroyl-KDO2-lipid IV(A) => KDO2-lipid A. Tetradecanoyl-[acp] + Lauroyl-KDO2-lipid IV(A) <=> KDO2-lipid A + Acyl-carrier protein (R05075, EC 2.3.1.243). Catalysed by lauroyl-Kdo2-lipid IVA myristoyltransferase: A79E_1862.

Further reactions
- 1-Dephospho-KDO2-lipid A => 1-PEtN-KDO2-lipid A. Phosphatidylethanolamine + 1-Dephospho-KDO2-lipid A <=> Diacylglycerol + 1-PEtN-KDO2-lipid A (R12202, EC 2.7.8.43). Catalysed by lipid A ethanolaminephosphotransferase: A79E_3434.
- Undecaprenyl phosphate alpha-L-Ara4N + 2,3,2'3'-Tetrakis(3-hydroxytetradecanoyl)-D-glucosaminyl-1,6-beta-D-glucosamine 1,4'-bisphosphate => Lipid IIA. Undecaprenyl phosphate alpha-L-Ara4N + 2,3,2'3'-Tetrakis(3-hydroxytetradecanoyl)-D-glucosaminyl-1,6-beta-D-glucosamine 1,4'-bisphosphate <=> Lipid IIA + di-trans,poly-cis-Undecaprenyl phosphate (R09773, EC 2.4.2.43). Catalysed by 4-amino-4-deoxy-L-arabinose transferase: A79E_0273.
- Lipid IIA => Lipid IIB. Palmitoylphosphatidylcholine + Lipid IIA <=> 2-Acyl-sn-glycero-3-phosphocholine + Lipid IIB (R12206, EC 2.3.1.251). Catalysed by lipid IVA palmitoyltransferase: A79E_3584.
- 2,3,2'3'-Tetrakis(3-hydroxytetradecanoyl)-D-glucosaminyl-1,6-beta-D-glucosamine 1,4'-bisphosphate => Lipid IVB. Palmitoylphosphatidylcholine + 2,3,2'3'-Tetrakis(3-hydroxytetradecanoyl)-D-glucosaminyl-1,6-beta-D-glucosamine 1,4'-bisphosphate <=> 2-Acyl-sn-glycero-3-phosphocholine + Lipid IVB (R12187, EC 2.3.1.251). Catalysed by lipid IVA palmitoyltransferase: A79E_3584.
- Undecaprenyl phosphate alpha-L-Ara4N + Lipid IVB => Lipid IIB. Undecaprenyl phosphate alpha-L-Ara4N + Lipid IVB <=> Lipid IIB + di-trans,poly-cis-Undecaprenyl phosphate (R12207, EC 2.4.2.43). Catalysed by 4-amino-4-deoxy-L-arabinose transferase: A79E_0273.
- Deacyl-lipid IVA => Deacyl-lipid IVB. Palmitoylphosphatidylcholine + Deacyl-lipid IVA <=> 2-Acyl-sn-glycero-3-phosphocholine + Deacyl-lipid IVB (R12200, EC 2.3.1.251). Catalysed by lipid IVA palmitoyltransferase: A79E_3584.
- KDO2-lipid IVA => (9Z)-Hexadec-9-enoyl-KDO2-lipid IV(A). Hexadecenoyl-[acyl-carrier protein] + KDO2-lipid IVA <=> (9Z)-Hexadec-9-enoyl-KDO2-lipid IV(A) + Acyl-carrier protein (R10906, EC 2.3.1.242). Catalysed by KDO2-lipid IV(A) palmitoleoyltransferase: A79E_3023.
- (9Z)-Hexadec-9-enoyl-KDO2-lipid IV(A) => Palmitoleoyl-myristoyl-KDO2-lipid A. Tetradecanoyl-[acp] + (9Z)-Hexadec-9-enoyl-KDO2-lipid IV(A) <=> Palmitoleoyl-myristoyl-KDO2-lipid A + Acyl-carrier protein (R12197, EC 2.3.1.243). Catalysed by lauroyl-Kdo2-lipid IVA myristoyltransferase: A79E_1862.
- Undecaprenyl phosphate alpha-L-Ara4N + KDO2-lipid A => alpha-Kdo-(2->4)-alpha-Kdo-(2->6)-[4-P-L-Ara4N]-lipid A. KDO2-lipid A + Undecaprenyl phosphate alpha-L-Ara4N <=> alpha-Kdo-(2->4)-alpha-Kdo-(2->6)-[4-P-L-Ara4N]-lipid A + di-trans,poly-cis-Undecaprenyl phosphate (R09781, EC 2.4.2.43). Catalysed by 4-amino-4-deoxy-L-arabinose transferase: A79E_0273.
- KDO2-lipid A => KDO2-lipid A 1-diphosphate. di-trans,poly-cis-Undecaprenyl diphosphate + KDO2-lipid A <=> di-trans,poly-cis-Undecaprenyl phosphate + KDO2-lipid A 1-diphosphate (R11186, EC 2.7.4.29). Catalysed by Kdo2-lipid A phosphotransferase: A79E_1496.
- KDO2-lipid A => PEtN-KDO2-lipid A. Phosphatidylethanolamine + KDO2-lipid A <=> 1,2-Diacyl-sn-glycerol + PEtN-KDO2-lipid A (R11204, EC 2.7.8.42). Catalysed by KDO II ethanolaminephosphotransferase: A79E_0212.
- KDO2-lipid A => KDO2-lipid A 1-(2-aminoethyl diphosphate). Phosphatidylethanolamine + KDO2-lipid A <=> Diacylglycerol + KDO2-lipid A 1-(2-aminoethyl diphosphate) (R11555, EC 2.7.8.43). Catalysed by lipid A ethanolaminephosphotransferase: A79E_3434.
- KDO2-lipid A 1-(2-aminoethyl diphosphate) => KDO2-lipid A 1,4'-bis(2-aminoethyl diphosphate). Phosphatidylethanolamine + KDO2-lipid A 1-(2-aminoethyl diphosphate) <=> Diacylglycerol + KDO2-lipid A 1,4'-bis(2-aminoethyl diphosphate) (R11557, EC 2.7.8.43). Catalysed by lipid A ethanolaminephosphotransferase: A79E_3434.
- KDO2-lipid A => (S)-2-Hydroxymyristate-modified lipid A. KDO2-lipid A + 2-Oxoglutarate + Oxygen <=> (S)-2-Hydroxymyristate-modified lipid A + Succinate + CO2 (R12210, EC 1.14.11.-). Catalysed by beta-hydroxylase: A79E_1101.
- KDO2-lipid A => C16-KDO2-lipid A. Palmitoylphosphatidylcholine + KDO2-lipid A <=> 2-Acyl-sn-glycero-3-phosphocholine + C16-KDO2-lipid A (R12211, EC 2.3.1.251). Catalysed by lipid IVA palmitoyltransferase: A79E_3584.
- D-Arabinose 5-phosphate => 3-Deoxy-D-manno-octulosonate 8-phosphate. 3-Deoxy-D-manno-octulosonate 8-phosphate + Orthophosphate <=> Phosphoenolpyruvate + D-Arabinose 5-phosphate + H2O (R03254, EC 2.5.1.55). Catalysed by 2-dehydro-3-deoxyphosphooctonate aldolase (KDO 8-P synthase): A79E_2004.
- 3-Deoxy-D-manno-octulosonate 8-phosphate => 3-Deoxy-D-manno-octulosonate. 3-Deoxy-D-manno-octulosonate 8-phosphate + H2O <=> 3-Deoxy-D-manno-octulosonate + Orthophosphate (R03350, EC 3.1.3.45). Catalysed by 3-deoxy-D-manno-octulosonate 8-phosphate phosphatase (KDO 8-P phosphatase): A79E_0505.
- 3-Deoxy-D-manno-octulosonate => CMP-3-deoxy-D-manno-octulosonate. CTP + 3-Deoxy-D-manno-octulosonate <=> Diphosphate + CMP-3-deoxy-D-manno-octulosonate (R03351, EC 2.7.7.38). Catalysed by 3-deoxy-manno-octulosonate cytidylyltransferase (CMP-KDO synthetase): A79E_3293.
- Sedoheptulose 7-phosphate <=> D-glycero-beta-D-manno-Heptose 7-phosphate (R05645, EC 5.3.1.28). Catalysed by D-sedoheptulose 7-phosphate isomerase: A79E_4054.
- D-glycero-beta-D-manno-Heptose 7-phosphate => D-glycero-beta-D-manno-Heptose 1,7-bisphosphate. ATP + D-glycero-beta-D-manno-Heptose 7-phosphate <=> ADP + D-glycero-beta-D-manno-Heptose 1,7-bisphosphate (R05646, EC 2.7.1.167). Catalysed by D-beta-D-heptose 7-phosphate kinase / D-beta-D-heptose 1-phosphate adenosyltransferase: A79E_0664.
- D-glycero-beta-D-manno-Heptose 1,7-bisphosphate => D-glycero-beta-D-manno-Heptose 1-phosphate. D-glycero-beta-D-manno-Heptose 1,7-bisphosphate + H2O <=> D-glycero-beta-D-manno-Heptose 1-phosphate + Orthophosphate (R05647, EC 3.1.3.82). Catalysed by D-glycero-D-manno-heptose 1,7-bisphosphate phosphatase: A79E_4076.
- D-glycero-beta-D-manno-Heptose 1-phosphate => ADP-D-glycero-beta-D-manno-heptose. ATP + D-glycero-beta-D-manno-Heptose 1-phosphate <=> Diphosphate + ADP-D-glycero-beta-D-manno-heptose (R05644, EC 2.7.7.70). Catalysed by D-beta-D-heptose 7-phosphate kinase / D-beta-D-heptose 1-phosphate adenosyltransferase: A79E_0664.
- ADP-D-glycero-beta-D-manno-heptose <=> ADP-L-glycero-beta-D-manno-heptose (R05176, EC 5.1.3.20). Catalysed by ADP-L-glycero-D-manno-heptose 6-epimerase: A79E_0153.
- Sedoheptulose 7-phosphate <=> D-glycero-alpha-D-manno-Heptose 7-phosphate (R09769, EC 5.3.1.28). Catalysed by D-sedoheptulose 7-phosphate isomerase: A79E_4054.
- D-glycero-alpha-D-manno-Heptose 1,7-bisphosphate => D-glycero-alpha-D-manno-Heptose 1-phosphate. D-glycero-alpha-D-manno-Heptose 1,7-bisphosphate + H2O <=> D-glycero-alpha-D-manno-Heptose 1-phosphate + Orthophosphate (R09771, EC 3.1.3.83). Catalysed by D-glycero-D-manno-heptose 1,7-bisphosphate phosphatase: A79E_4076.
- D-Arabinose 5-phosphate <=> D-Ribulose 5-phosphate (R01530, EC 5.3.1.13). Catalysed by arabinose-5-phosphate isomerase: A79E_0506.
- 3-Deoxy-D-manno-octulosonyl-lipid IV(A) + CMP-3-deoxy-D-manno-octulosonate <=> Di[3-deoxy-D-manno-octulosonyl]-lipid IV(A) + CMP (R06285, EC 2.4.99.13). Catalysed by 3-deoxy-D-manno-octulosonic-acid transferase: A79E_0142.

Other genes on the map
- A79E_3164: Lipid
- A79E_3762: Lipid
- A79E_0151: Lipopolysaccharide heptosyltransferase I [K02841; EC 2.4.99.23]
- A79E_0152: ADP-heptose-lipooligosaccharide heptosyltransferase II [K02843; EC 2.4.99.24]
- A79E_0146: Lipopolysaccharide heptosyltransferase III [K02849; EC 2.4.99.25]
- A79E_0143: Glycosyltransferase [K19354; EC 2.4.1.-]
- A79E_0145: UDP-glucose:(heptosyl) LPS alpha1,3-glucosyltransferase WaaG [K02844; EC 2.4.1.-]

Modules complete in this genome
- KDO2-lipid A biosynthesis, Raetz pathway, LpxL-LpxM type (M00060)
